NT5032 (franciscozorrilla/melanie_screen_GEMs): Glycerolipid metabolism
Organism: an organism or community that the file does not name
3 reactions and 6 genes.
The model file names no subsystems; reactions are grouped by the subsystem or pathway that their identifiers have in BiGG, VMH, KEGG or MetaCyc, so a group may be only a fragment of its pathway.

1. Dihydroxyacetone kinase, EC 2.7.1.29
   ATP + Dihydroxyacetone → ADP + Dihydroxyacetone phosphate + H+  (cytosol)
   Genes: NZ_CP075979_1_106 or NZ_CP075979_1_1291

2. D-Glyceraldehyde dehydrogenase, EC 1.2.1.3
   D-Glyceraldehyde + H2O + NAD+ → (R)-Glycerate + 2 H+ + NADH  (cytosol)
   Genes: NZ_CP075979_1_2492

3. Glycerol dehydratase, EC 4.2.1.30
   Glycerol → H2O + 3-Hydroxypropanal  (cytosol)
   Genes: NZ_CP075979_1_1108 or (NZ_CP075979_1_1106 and NZ_CP075979_1_1107 and NZ_CP075979_1_1108)